One subsystem of Model Exported from COBRA Toolbox (linnsandvik/Supplementary-data-Master-thesis), a genome-scale metabolic model of Bacillus subtilis subsp. subtilis str. 168: 1742 reactions and 1146 genes (part 2 of 6).

251. 5-amino-6-(5-phosphoribitylamino)uracil:NADP+ 1'-oxidoreductase
   C00006 + C04454 <=> C00080 + C00005 + C01268  (cytoplasm)
   Genes: ribD

252. (S)-Lactate:NAD+ oxidoreductase
   C00003 + C00186 <=> C00080 + C00022 + C00004  (cytoplasm)
   Genes: lctE

253. L-1-Pyrroline-5-carboxylate:NAD+ oxidoreductase
   2 C00001 + C00003 + C03912 <=> C00080 + C00025 + C00004  (cytoplasm)
   Genes: putC or rocA

254. Ethanol:NAD+ oxidoreductase
   C00003 + C00469 <=> C00080 + C00004 + C00084  (cytoplasm)
   Genes: yogA or adhB or yhfP or adhA

255. (S)-Lactate acetaldehyde-lyase
   C00186 <=> C00058 + C00084  (cytoplasm)

256. 2-Deoxy-D-ribose-5-phosphate acetaldehyde-lyase
   C00673 <=> C00084 + C00118  (cytoplasm)
   Genes: deoC

257. D-Tagatose 1,6-bisphosphate triosephosphate lyase
   C03785 <=> C00111 + C00118  (cytoplasm)

258. 1,6-Diphosphofructose aldolase
   C05378 <=> C00111 + C00118  (cytoplasm)
   Genes: fbaA

259. Sedoheptulose-7-phosphate:D-glyceraldehyde-3-phosphate
   C00118 + C05382 <=> C00117 + C00231  (cytoplasm)
   Genes: tktA

260. ATP:D-ribose-5-phosphate pyrophosphotransferase
   C00002 + C00117 => C00020 + C00119  (cytoplasm)
   Genes: prs

261. 1-(5-Phospho-D-ribosyl)-ATP:pyrophosphate phosphoribosyl-transferase
   C00002 + C00119 => C00013 + C02739  (cytoplasm)
   Genes: hisG and hisZ

262. Phosphoribosyl-ATP pyrophosphohydrolase
   C00001 + C02739 => C00013 + C02741  (cytoplasm)
   Genes: hisIE

263. 1-(5-phospho-D-ribosyl)-AMP 1,6-hydrolase
   C00001 + C02741 <=> C04896  (cytoplasm)
   Genes: hisIE

264. N-(5'-Phospho-D-ribosylformimino)-5-amino-1-
   C04896 <=> C04916  (cytoplasm)
   Genes: hisA

265. Imidazole-glycerol-3-phosphate synthase
   C00064 + C04916 => C00080 + C00025 + C04666 + C04677  (cytoplasm)
   Genes: hisF and hisH

266. 1-(5'-Phosphoribosyl)-5-amino-4-(N-succinocarboxamide)-imidazole
   C04823 <=> C00122 + C04677  (cytoplasm)
   Genes: purB

267. 10-Formyltetrahydrofolate:5'-phosphoribosyl-5-amino-4-
   C00234 + C04677 <=> C00101 + C04734  (cytoplasm)
   Genes: purH

268. IMP 1,2-hydrolase (decyclizing)
   C00001 + C00130 <=> C04734  (cytoplasm)
   Genes: purH

269. 5,6,7,8-Tetrahydrofolate:NADP+ oxidoreductase
   C00006 + C00101 <=> C00080 + C00005 + C00415  (cytoplasm)
   Genes: dfrA

270. Dihydrofolate:NADP+ oxidoreductase
   C00006 + C00415 <=> C00080 + C00005 + C00504  (cytoplasm)
   Genes: dfrA

271. FOLt
   C00080 [extracellular] + C00504 [extracellular] <=> C00080 [cytoplasm] + C00504 [cytoplasm]

272. salicylate,NADH:oxygen oxidoreductase (1-hydroxylating,
   2 C00080 + C00007 + C00004 + C00805 => C00001 + C00011 + C00003 + C00090  (cytoplasm)
   Genes: flvM

273. GTP 7,8-8,9-dihydrolase
   C00001 + C00044 => C05922  (cytoplasm)
   Genes: folEA or folEB

274. Formamidopyrimidine nucleoside triphosphate 7,8-8,9-dihydrolase
   C00001 + C05922 => C00058 + C05923  (cytoplasm)
   Genes: folEA or folEB

275. GTP 7,8-8,9-dihydrolase
   C05923 => C06148  (cytoplasm)
   Genes: folEA or folEB

276. 2-Amino-4-hydroxy-6-(erythro-1,2,3-trihydroxypropyl)
   C06148 => C00001 + C04895  (cytoplasm)
   Genes: folEA or folEB

277. 2-Amino-4-hydroxy-6-(erythro-1,2,3-trihydroxypropyl)
   C04895 <=> C00536 + C03684  (cytoplasm)
   Genes: queD

278. dGTP triphosphohydrolase
   C00001 + C00286 <=> C00080 + C00330 + C00536  (cytoplasm)
   Genes: ywfO or ydhJ

279. ATP:deoxyguanosine 5'-phosphotransferase
   C00002 + C00330 => C00008 + C00362  (cytoplasm)
   Genes: dck or dgk

280. 2'-Deoxyguanosine 5'-monophosphate phosphohydrolase
   C00001 + C00362 => C00009 + C00080 + C00330  (cytoplasm)
   Genes: yfkN or pynN

281. Deoxyguanosine:orthophosphate ribosyltransferase
   C00009 + C00080 + C00330 <=> C00242 + C00672  (cytoplasm)
   Genes: pupG or deoD

282. Thymidine:orthophosphate deoxyribosyltransferase
   C00009 + C00080 + C00214 <=> C00672 + C00178  (cytoplasm)

283. deoxyuridine:orthophosphate 2-deoxy-D-ribosyltransferase
   C00009 + C00080 + C00526 <=> C00106 + C00672  (cytoplasm)
   Genes: pupG or deoD

284. Deoxyadenosine:orthophosphate ribosyltransferase
   C00009 + C00080 + C00559 <=> C00147 + C00672  (cytoplasm)
   Genes: pupG or deoD

285. Deoxyinosine:orthophosphate ribosyltransferase
   C00009 + C00080 + C05512 <=> C00262 + C00672  (cytoplasm)
   Genes: pupG or deoD

286. 2-Deoxy-D-ribose 1-phosphate 1,5-phosphomutase
   C00672 <=> C00673  (cytoplasm)
   Genes: deoB

287. Xanthine:NAD+ oxidoreductase
   C00001 + C00003 + C00262 <=> C00080 + C00004 + C00385  (cytoplasm)
   Genes: pucE and pucD and pucC and pucA and pucB

288. hydrogen-sulfide:NADP+ oxidoreductase
   4 C00080 + 3 C00005 + C11481 => 3 C00001 + 3 C00006 + C00283  (cytoplasm)
   Genes: cysI and cysJ

289. L-Asparagine amidohydrolase
   C00001 + C00152 => C00014 + C00049  (cytoplasm)
   Genes: ansA or ansZ

290. L-aspartate oxidase
   C00007 + C00049 => C00080 + C00027 + C05840  (cytoplasm)
   Genes: nadB

291. Urate:oxygen oxidoreductase
   C00001 + C00007 + C00366 <=> C00027 + C11821  (cytoplasm)
   Genes: pucL

292. rxn04132
   C00001 + C11821 => C00011 + C02348  (cytoplasm)

293. rxn04133
   C00001 + C11821 => C00011 + C02350  (cytoplasm)

294. (S)(+)-Allantoin amidohydrolase
   C00001 + C02350 <=> C00080 + C00499  (cytoplasm)
   Genes: pucH

295. allantoate amidinohydrolase (decarboxylating)
   C00001 + 2 C00080 + C00499 => C00011 + C00014 + C02091  (cytoplasm)
   Genes: pucF

296. Chorismate pyruvate-lyase (amino-accepting)
   C00014 + C00251 => C00001 + C00080 + C00022 + C00108  (cytoplasm)
   Genes: trpE and pabA

297. N-(5-Phospho-D-ribosyl)anthranilate:pyrophosphate
   C00119 + C00108 => C00013 + C04302  (cytoplasm)
   Genes: trpD

298. N-(5-Phospho-beta-D-ribosyl)anthranilate ketol-isomerase
   C04302 <=> C01302  (cytoplasm)
   Genes: trpF

299. 1-(2-Carboxyphenylamino)-1-deoxy-D-ribulose-5-phosphate
   C00080 + C01302 => C00001 + C00011 + C03506  (cytoplasm)
   Genes: trpC

300. glutathione hydralase (periplasmic)
   C00001 + C00051 <=> C00025 + C01419  (cytoplasm)
   Genes: ggt or yqjE or pepT

301. membrane alanyl aminopeptidase
   C00001 + C01419 <=> C00037 + C00097  (cytoplasm)
   Genes: pepA

302. 5,10-Methylenetetrahydrofolate:glycine hydroxymethyltransferase
   C00001 + C00037 + C00143 <=> C00065 + C00101  (cytoplasm)
   Genes: glyA

303. L-serine ammonia-lyase
   C00065 => C00014 + C00022  (cytoplasm)
   Genes: sdaAB and sdaAA

304. L-leucine:NAD+ oxidoreductase(deaminating)
   C00001 + C00003 + C00123 <=> C00080 + C00014 + C00004 + C00233  (cytoplasm)
   Genes: bcd

305. rxn07432
   C00080 + C00068 + C00233 => C00011 + C15974  (cytoplasm)
   Genes: bkdAB and bkdAA

306. rxn07433
   C15972 + C15974 <=> C00068 + C15975  (cytoplasm)
   Genes: bkdAB and bkdAA

307. (S)-2-Aceto-2-hydroxybutanoate pyruvate-lyase (carboxylating)
   C05125 + C00109 <=> C00068 + C06006  (cytoplasm)
   Genes: ilvH and ilvB

308. rxn07430
   C00080 + C00068 + C00141 => C00011 + C15976  (cytoplasm)
   Genes: bkdAB and bkdAA

309. rxn07431
   C15972 + C15976 <=> C00068 + C15977  (cytoplasm)
   Genes: bkdAB and bkdAA

310. 2-methylpropanoyl-CoA:enzyme N6-(dihydrolipoyl)lysine
   C00630 + C15973 <=> C00010 + C15977  (cytoplasm)
   Genes: bkdB

311. malonyl-ACP:[acyl-carrier-protein] transferase
   C00229 + C00083 <=> C00010 + C01209  (cytoplasm)
   Genes: fabD

312. (S)-2-methylbutanoyl-CoA:enzyme N6-(dihydrolipoyl)lysine
   C15973 + C15980 <=> C00010 + C15979  (cytoplasm)
   Genes: bkdB

313. 6-Carboxyhyxanoate:CoA ligase (AMP-forming)
   C00080 + C00002 + C00010 + C02656 => C00013 + C00020 + C01063  (cytoplasm)
   Genes: bioW

314. 6-Carboxyhexanoyl-CoA:L-alanine C-carboxyhexanoyltransferase
   C00080 + C00041 + C01063 => C00011 + C00010 + C01092  (cytoplasm)
   Genes: bioFC

315. S-Adenosyl-L-methionine:8-amino-7-oxononanoate aminotransferase
   C00019 + C01092 <=> C01037 + C04425  (cytoplasm)
   Genes: bioK

316. Octanoyl-CoA:acetyl-CoA C-acyltransferase
   C00024 + C01944 <=> C00010 + C05265  (cytoplasm)
   Genes: fadA or yhfS or mmgA

317. (S)-Hydroxydecanoyl-CoA:NAD+ oxidoreductase
   C00003 + C05264 <=> C00080 + C00004 + C05265  (cytoplasm)
   Genes: fadN

318. D-Glucitol:NAD+ 2-oxidoreductase
   C00003 + C00794 <=> C00080 + C00004 + C00095  (cytoplasm)
   Genes: gutB

319. alpha-D-Glucose aldose-ketose-isomerase
   C00267 <=> C00095  (cytoplasm)
   Genes: xylA

320. Raffinose fructohydrolase
   C00001 + C00492 <=> C00095 + C05402  (cytoplasm)
   Genes: sacA

321. Sucrose 6-phosphate fructohydrolase
   C00001 + C16688 <=> C00095 + C00668  (cytoplasm)
   Genes: sacA

322. alpha,alpha-Trehalose-6-phosphate phosphoglucohydrolase
   C00001 + C00689 <=> C00267 + C00668  (cytoplasm)
   Genes: treA

323. Maltose-6'-phosphate 6-phosphoglucohydrolase
   C00001 + C02995 <=> C00267 + C00668  (cytoplasm)
   Genes: malA

324. 6-Phospho-beta-D-glucosyl-(1,4)-D-gluxose glucohydrolase
   C00001 + C04534 <=> C00267 + C00668  (cytoplasm)
   Genes: licH or bglA

325. alpha-D-Glucose 1-phosphate 1,6-phosphomutase
   C00103 <=> C00668  (cytoplasm)
   Genes: glmM

326. alpha-D-Glucose 6-phosphate ketol-isomerase
   C00668 <=> C01172  (cytoplasm)
   Genes: pgi

327. beta-D-Glucose 1-phosphate 1,6-phosphomutase
   C00663 <=> C01172  (cytoplasm)
   Genes: mdxM

328. beta-D-Glucose-6-phosphate:NADP+ 1-oxoreductase
   C00006 + C01172 <=> C00080 + C00005 + C01236  (cytoplasm)
   Genes: zwf

329. 6-Phospho-D-glucono-1,5-lactone lactonohydrolase
   C00001 + C01236 <=> C00080 + C00345  (cytoplasm)
   Genes: pgl

330. 6-Phospho-D-gluconate:NADP+ 2-oxidoreductase (decarboxylating)
   C00006 + C00345 => C00011 + C00005 + C00199  (cytoplasm)
   Genes: gndA or gntZ or yqeC

331. D-Ribose-5-phosphate ketol-isomerase
   C00117 <=> C00199  (cytoplasm)
   Genes: rpiB

332. D-Ribulose-5-phosphate 3-epimerase
   C00199 <=> C00231  (cytoplasm)
   Genes: rpe

333. L-ribulose-5-phosphate 4-epimerase
   C01101 <=> C00231  (cytoplasm)
   Genes: araD

334. 3,4-Dihydroxy-2-butanone 4-phosphate synthase
   C00199 => C00080 + C00058 + C15556  (cytoplasm)
   Genes: ribBA

335. 6,7-Dimethyl-8-(1-D-ribityl)lumazine:6,7-dimethyl-8-(1-D-ribityl)
   C04732 + C15556 <=> 2 C00001 + C00009 + C00080 + C04332  (cytoplasm)
   Genes: ribH

336. 6,7-Dimethyl-8-(1-D-ribityl)lumazine:6,7-dimethyl-8-(1-D-ribityl)
   2 C04332 => C00255 + C04732  (cytoplasm)
   Genes: ribE or ypzK

337. ATP:riboflavin 5'-phosphotransferase
   C00255 + C00002 => C00008 + C00061  (cytoplasm)
   Genes: ribC or ribR

338. ATP:FMN adenylyltransferase
   C00002 + C00061 => C00013 + C00016  (cytoplasm)
   Genes: ribC

339. Succinate:(acceptor) oxidoreductase
   C00016 + C00042 <=> C00122 + C01352  (cytoplasm)
   Genes: sdhB and sdhA and sdhC

340. L-proline:(acceptor) oxidoreductase
   C00016 + C00148 <=> C01352 + C03912  (cytoplasm)
   Genes: putM

341. 2-Methylbutanoyl-CoA:(acceptor) oxidoreductase
   C00016 + C15980 <=> C01352 + C03345  (cytoplasm)

342. (2S,3S)-3-Hydroxy-2-methylbutanoyl-CoA hydro-liase
   C04405 <=> C00001 + C03345  (cytoplasm)
   Genes: fadB or pksH or yhaR

343. N-Formyl-L-glutamate amidohydrolase
   C00001 + C01045 <=> C00025 + C00058  (cytoplasm)
   Genes: defB or defA

344. N-Formyl-L-aspartate amidohydrolase
   C00001 + C01044 <=> C00049 + C00058  (cytoplasm)
   Genes: defB or defA

345. N-Formyl-L-methionine amidohydrolase
   C00001 + C03145 <=> C00073 + C00058  (cytoplasm)
   Genes: defA or defB

346. Formate:tetrahydrofolate ligase (ADP-forming)
   C00002 + C00058 + C00101 => C00009 + C00008 + C00234  (cytoplasm)
   Genes: folD

347. 10-Formyltetrahydrofolate amidohydrolase
   C00001 + C00234 => C00080 + C00058 + C00101  (cytoplasm)
   Genes: purU

348. glycinamide ribonucleotide transformylase
   C00002 + C00058 + C03838 => C00009 + C00080 + C00008 + C04376  (cytoplasm)
   Genes: purT

349. 10-Formyltetrahydrofolate:5'-phosphoribosylglycinamide
   C00234 + C03838 <=> C00080 + C00101 + C04376  (cytoplasm)
   Genes: purN

350. 5'-Phosphoribosylformylglycinamide:L-glutamine amido-ligase
   C00001 + C00064 + C00002 + C04376 => C00009 + C00080 + C00025 + C00008 + C04640  (cytoplasm)
   Genes: purS and purQ and purL

351. 2-(Formamido)-N1-(5-phosphoribosyl)acetamidine cyclo-ligase
   C00002 + C04640 => C00009 + C00080 + C00008 + C03373  (cytoplasm)
   Genes: purM

352. NCAIR synthetase and NCAIR mutase
   C00002 + C00288 + C03373 => C00009 + C00080 + C00008 + C04751  (cytoplasm)
   Genes: purE and purK

353. 1-(5-Phosphoribosyl)-5-amino-4-carboxyimidazole:L-aspartate ligase
   C00002 + C00049 + C04751 => C00009 + 2 C00080 + C00008 + C04823  (cytoplasm)
   Genes: purC

354. Orotidine-5'-phosphate carboxy-lyase
   C00080 + C01103 => C00011 + C00105  (cytoplasm)
   Genes: pyrF

355. Uridine 5'-monophosphate phosphohydrolase
   C00001 + C00105 => C00009 + C00080 + C00299  (cytoplasm)
   Genes: yfkN or pynN

356. Glycerol:NAD+ oxidoreductase
   C00003 + C00116 <=> C00080 + C00004 + C00577  (cytoplasm)
   Genes: yogA or adhB or yhfP or adhA

357. D-Glyceraldehyde:NAD+ oxidoreductase
   C00001 + C00003 + C00577 <=> 2 C00080 + C00004 + C00258  (cytoplasm)
   Genes: vdhT or ywdH or dhaS or aldY or aldX

358. D-Glycerate:NADP+ 2-oxidoreductase
   C00003 + C00258 <=> C00080 + C00004 + C00168  (cytoplasm)
   Genes: yoaD

359. IMP:NAD+ oxidoreductase
   C00001 + C00003 + C00130 <=> C00080 + C00004 + C00655  (cytoplasm)
   Genes: guaB

360. NADH:guanosine-5'-phosphate oxidoreductase(deaminating)
   2 C00080 + C00005 + C00144 => C00014 + C00006 + C00130  (cytoplasm)
   Genes: guaC

361. IMP:L-aspartate ligase (GDP-forming)
   C00044 + C00049 + C00130 => C00009 + 2 C00080 + C00035 + C03794  (cytoplasm)
   Genes: purA

362. ATP:nucleoside-diphosphate phosphatransferase
   C00002 + C00035 => C00008 + C00044  (cytoplasm)
   Genes: ndk

363. ATP:GTP 3'-pyrophosphotransferase
   C00002 + C00044 => C00020 + C04494  (cytoplasm)
   Genes: relP or rsh

364. GTP:cytidine 5'-phosphotransferase
   C00044 + C00475 => C00035 + C00055  (cytoplasm)
   Genes: udk

365. Ribonucleotide reductase: GDP
   C00035 + C00342 => C00001 + C00361 + C00343  (cytoplasm)
   Genes: (nrdE and nrdF and nrdI) or (nrdE and nrdF and nrdFB and nrdEB and nrdI)

366. UTP:ammonia ligase(ADP-forming)
   C00001 + C00064 + C00002 + C00075 => C00009 + 2 C00080 + C00025 + C00008 + C00063  (cytoplasm)
   Genes: pyrG

367. mRNA synthesis
   0.7706 C00002 + 0.6331 C00075 + 0.9496 C00044 + 0.5853 C00063 => 2.9386 C00013 + cpd11462  (cytoplasm)
   Genes: rpoA and rpoB and rpoC and sigA and cca and trmL and rnc and rnpA and trmD and mnmA and walR and walK and asiMA and nusA and rpoZ

368. Heme O synthase, EC 2.5.1.-
   C00001 + C00032 + C00448 <=> C00013 + C15672  (cytoplasm)
   Genes: ctaO or ctaB

369. Heme A synthase
   C00007 + C15672 <=> C00001 + C15670  (cytoplasm)
   Genes: ctaA

370. Carbon-dioxide:L-glutamine amido-ligase (ADP-forming,
   C00001 + C00064 + 2 C00002 + C00288 => C00009 + C00080 + C00025 + 2 C00008 + C00169  (cytoplasm)
   Genes: (carA and carB) or (pyrAA and pyrAB)

371. Carbamoyl-phosphate:L-aspartate carbamoyltransferase
   C00049 + C00169 => C00009 + 2 C00080 + C00438  (cytoplasm)
   Genes: pyrB

372. L-Histidinal:NAD+ oxidoreductase
   C00001 + C00003 + C01929 <=> 2 C00080 + C00004 + C00135  (cytoplasm)
   Genes: hisD

373. Butanoyl-CoA:(acceptor) 2,3-oxidoreductase
   C00080 + C00004 + C00877 => C00003 + C00136  (cytoplasm)
   Genes: acdA or fadE or ydbM

374. 2-Methylpropanoyl-CoA CoA-carbonylmutase
   C00630 <=> C00136  (cytoplasm)

375. ATP:NAD+ 2'-phosphotransferase
   C00002 + C00003 => C00008 + C00006  (cytoplasm)
   Genes: ppnKA or ppnKB

376. (S)-Malate:NADP+ oxidoreductase(oxaloacetate-decarboxylating)
   C00006 + C00149 => C00011 + C00022 + C00005  (cytoplasm)
   Genes: maeB

377. 5,10-methylenetetrahydrofolate:NADP+ oxidoreductase
   C00006 + C00143 <=> C00005 + C00445  (cytoplasm)
   Genes: folD

378. 5,10-Methenyltetrahydrofolate 5-hydrolase(decyclizing)
   C00001 + C00445 <=> C00080 + C00234  (cytoplasm)
   Genes: folD

379. 10-Formyltetrahydrofolate:L-glutamate ligase (ADP-forming)
   C00025 + C00002 + C00234 => C00009 + C00080 + C00008 + C05928  (cytoplasm)
   Genes: folC

380. myo-Inositol:NAD+ 2-oxidoreductase
   C00003 + C00137 <=> C00080 + C00004 + C00691  (cytoplasm)
   Genes: iolG or iolX or yrbE

381. 2,4,6/3,5-Pentahydroxycyclohexanone hydro-lyase
   C00691 => C00001 + C04287  (cytoplasm)
   Genes: iolE

382. rxn03931, EC 3.7.1.-
   C00001 + C04287 => C00080 + C06892  (cytoplasm)
   Genes: iolD

383. ATP:5-dehydro-2-deoxy-D-gluconate 6-phosphotransferase
   C00002 + C06892 => C00008 + C06893  (cytoplasm)
   Genes: iolC and iolB

384. 5-Dehydro-2-deoxy-D-glyconate-6-phosphate
   C06893 <=> C00222 + C00111  (cytoplasm)
   Genes: iolJ

385. L-Rhamnulose-1-phosphate lactaldehyde-lyase
   C01131 <=> C00111 + C00424  (cytoplasm)
   Genes: rhaE

386. D-Fructose 1-phosphate D-glyceraldehyde-3-phosphate-lyase
   C01094 <=> C00111 + C00577  (cytoplasm)
   Genes: fbaA

387. quinolinate synthase
   C05840 + C00111 => 2 C00001 + C00009 + C00080 + C03722  (cytoplasm)
   Genes: nadA

388. L-aspartate:L-glutamine amido-ligase (AMP-forming)
   C00001 + C00064 + C00002 + C00049 => C00013 + C00025 + C00020 + C00152  (cytoplasm)
   Genes: asnO or asnB or asnH

389. L-Asparagine:tRNA(Asn) ligase (AMP-forming)
   C00002 + C00152 + C01637 => C00013 + C00020 + C03402  (cytoplasm)
   Genes: asnS

390. isoheptadecanoyl-phosphatidate cytidylyltransferase, EC 2.7.7.41
   C00063 + cpd15677 <=> C00013 + cpd15683  (cytoplasm)
   Genes: cdsA

391. isoheptadecanoyl-CDPdiacylglycerol-serine O-phosphatidyltransferase, EC 2.7.8.8
   C00065 + cpd15683 => C00080 + C00055 + cpd15689  (cytoplasm)
   Genes: pssA

392. 5-methyltetrahydrofolate:NADP+ oxidoreductase
   C00006 + C00440 <=> C00080 + C00005 + C00143  (cytoplasm)
   Genes: samT

393. 5,10-Methylenetetrahydrofolate:3-methyl-2-oxobutanoate
   C00001 + C00143 + C00141 <=> C00101 + C00966  (cytoplasm)
   Genes: panB

394. (R)-Pantoate:NADP+ 2-oxidoreductase
   C00006 + C00522 <=> C00080 + C00005 + C00966  (cytoplasm)
   Genes: panE or panE

395. L-Proline:NAD+ 5-oxidoreductase
   C00003 + C00148 <=> C00080 + C00004 + C03912  (cytoplasm)
   Genes: proCC or proH or proI or putB

396. L-Proline:NADP+ 5-oxidoreductase
   C00006 + C00148 <=> C00080 + C00005 + C03912  (cytoplasm)
   Genes: proCC or proH or proI

397. glycolaldehyde:NAD+ oxidoreductase
   C00001 + C00003 + C00266 <=> 2 C00080 + C00004 + C00160  (cytoplasm)
   Genes: aldY or aldX or dhaS or vdhT or ywdH

398. (S)-2-Hydroxy-acid:oxygen 2-oxidoreductase
   C00007 + C00160 => C00027 + C00048  (cytoplasm)
   Genes: glcD and glcF

399. Chloroacetic acid halidohydrolase
   C00001 + C06755 <=> C00080 + C00160 + C00698  (cytoplasm)
   Genes: ysaA

400. Glycolate transport via proton symport
   C00080 [extracellular] + C00160 [extracellular] <=> C00080 [cytoplasm] + C00160 [cytoplasm]
   Genes: lutP or lctP

401. ATP:acetate phosphotransferase
   C00080 + C00002 + C00163 => C00008 + C02876  (cytoplasm)
   Genes: ackA

402. (R)-3-Hydroxybutanoate:NAD+ oxidoreductase
   C00003 + C01089 <=> C00080 + C00004 + C00164  (cytoplasm)
   Genes: yxjF

403. (S)-3-Hydroxy-3-methylglutaryl-CoA acetoacetate-lyase
   C00356 <=> C00024 + C00164  (cytoplasm)
   Genes: ldeG

404. acetoacetate transport via proton symport
   C00080 [extracellular] + C00164 [extracellular] <=> C00080 [cytoplasm] + C00164 [cytoplasm]

405. Prephenate hydro-lyase (decarboxylating)
   C00080 + C00254 => C00001 + C00011 + C00166  (cytoplasm)
   Genes: pheA

406. L-O-Phosphoserine phosphohydrolase
   C00001 + C01005 => C00009 + C00080 + C00065  (cytoplasm)
   Genes: rsbX

407. L-Valine:NAD+ oxidoreductase(deaminating)
   C00001 + C00003 + C00183 <=> C00080 + C00014 + C00004 + C00141  (cytoplasm)
   Genes: bcd

408. 3-Carboxy-3-hydroxy-4-methylpentanoate 3-methyl-2-oxobutanoate-lyase
   C00001 + C00024 + C00141 => C00080 + C00010 + C02504  (cytoplasm)
   Genes: leuA

409. Lauroyl-CoA:acetyl-CoA C-acyltransferase
   C00024 + C01832 <=> C00010 + C05261  (cytoplasm)
   Genes: fadA or yhfS or mmgA

410. (S)-3-Hydroxytetradecanoyl-CoA:NAD+ oxidoreductase
   C00003 + C05260 <=> C00080 + C00004 + C05261  (cytoplasm)
   Genes: fadN

411. (S)-lactaldehyde:NAD+ oxidoreductase
   C00001 + C00003 + C00424 <=> 2 C00080 + C00004 + C00186  (cytoplasm)
   Genes: rhaE

412. L-Threonine:NAD+ oxidoreductase
   C00003 + C00188 <=> C00080 + C00004 + C03508  (cytoplasm)
   Genes: tdh

413. ATP:2,3-dihydroxybenzoate adenylyltransferase
   C00080 + C00002 + C00196 => C00013 + C04030  (cytoplasm)
   Genes: dhbE

414. anteisoheptadecanoyl-phosphatidate cytidylyltransferase, EC 2.7.7.41
   C00063 + cpd15678 <=> C00013 + cpd15684  (cytoplasm)
   Genes: cdsA

415. anteisoheptadecanoyl-CDPdiacylglycerol-serine O-phosphatidyltransferase, EC 2.7.8.8
   C00065 + cpd15684 => C00080 + C00055 + cpd15690  (cytoplasm)
   Genes: pssA

416. 2,3-dihydro-2,3-dihydroxybenzoate:NAD+ oxidoreductase
   C00003 + C04171 <=> C00080 + C00004 + C00196  (cytoplasm)
   Genes: dhbA

417. 3-Phospho-D-glycerate:NAD+ 2-oxidoreductase
   C00003 + C00197 <=> C00080 + C00004 + C03232  (cytoplasm)
   Genes: serA

418. 3-Phosphoserine:2-oxoglutarate aminotransferase
   C00026 + C01005 <=> C00025 + C03232  (cytoplasm)
   Genes: serC

419. L-Glutamate racemase
   C00025 <=> C00217  (cytoplasm)
   Genes: rcmE or murI

420. D-Phenylalanine:2-oxoglutarate aminotransferase
   C00026 + C02265 <=> C00217 + C00166  (cytoplasm)
   Genes: dat

421. UDP-N-acetylmuramoyl-L-alanine:D-glutamate ligase(ADP-forming)
   C00002 + C00217 + C01212 => C00009 + C00080 + C00008 + C00692  (cytoplasm)
   Genes: murD

422. D-Glucono-1,5-lactone lactonohydrolase
   C00001 + C00198 <=> C00080 + C00257  (cytoplasm)
   Genes: yvrE

423. ATP:D-Gluconate 6-phosphotransferase
   C00002 + C00257 => C00008 + C00345  (cytoplasm)
   Genes: gntK

424. 6-Phospho-D-gluconate transport in/out via proton symport
   C00080 [extracellular] + C00345 [extracellular] <=> C00080 [cytoplasm] + C00345 [cytoplasm]

425. beta-D-Glucose:NAD+ 1-oxoreductase
   C00003 + C00221 <=> C00080 + C00004 + C00198  (cytoplasm)
   Genes: ycdF or gdh

426. 2-Dehydro-3-deoxy-D-gluconate:NAD+ 5-oxidoreductase
   C00003 + C00204 <=> C00080 + C00004 + C04349  (cytoplasm)
   Genes: kduD

427. Maltose:orthophosphate 1-beta-D-glucosyltransferase
   C00009 + C00080 + C00208 <=> C00267 + C00663  (cytoplasm)
   Genes: mdxK

428. alpha-D-Glucoside glucohydrolase
   C00001 + C05402 <=> C00267 + C00124  (cytoplasm)
   Genes: melA

429. ATP:D-galactose 1-phosphotransferase
   C00002 + C00124 => C00008 + C00446  (cytoplasm)
   Genes: galK

430. Raffinose galactohydrolase
   C00001 + C00492 <=> C00089 + C00124  (cytoplasm)
   Genes: melA

431. Lactose galactohydrolase
   C00001 + C00243 <=> C00267 + C00124  (cytoplasm)
   Genes: ganA or rhgZ

432. a-galactosidase (stachyose)
   C00001 + C01613 <=> C00124 + C00492  (cytoplasm)
   Genes: melA

433. rxn03838
   C00001 + C05404 <=> C00124 + C05402  (cytoplasm)
   Genes: melA

434. D-galactose transport in via proton symport
   C00080 [extracellular] + C00124 [extracellular] <=> C00080 [cytoplasm] + C00124 [cytoplasm]
   Genes: araE

435. 2-Oxo-4-methyl-3-carboxypentanoate decarboxylation
   C00080 + C04236 => C00011 + C00233  (cytoplasm)

436. dCMP aminohydrolase
   C00001 + C00080 + C00239 => C00014 + C00365  (cytoplasm)
   Genes: comEB

437. Xanthosine-5'-phosphate:ammonia ligase (AMP-forming)
   C00014 + C00002 + C00655 => C00013 + C00080 + C00020 + C00144  (cytoplasm)

438. ATP:(d)GMP phosphotransferase
   C00002 + C00144 => C00008 + C00035  (cytoplasm)
   Genes: gmk

439. guanylate kinase (GMP:dATP)
   C00144 + C00131 <=> C00035 + C00206  (cytoplasm)
   Genes: gmk

440. ATP:nucleoside-diphosphate phosphatransferase
   C00002 + C00206 => C00008 + C00131  (cytoplasm)
   Genes: ndk

441. dATP:cytidine 5'-phosphotransferase
   C00475 + C00131 => C00055 + C00206  (cytoplasm)
   Genes: udk

442. dATP:uridine 5'-phosphotransferase
   C00299 + C00131 => C00105 + C00206  (cytoplasm)
   Genes: udk

443. ITP:uridine 5'-phosphotransferase
   C00081 + C00299 <=> C00105 + C00104  (cytoplasm)
   Genes: udk

444. ATP:nucleoside-diphosphate phosphatransferase
   C00002 + C00104 => C00008 + C00081  (cytoplasm)
   Genes: ndk

445. ITP diphosphohydrolase
   C00001 + C00081 => C00009 + C00080 + C00104  (cytoplasm)
   Genes: rdgB

446. Guanine aminohydrolase
   C00001 + C00080 + C00242 => C00014 + C00385  (cytoplasm)
   Genes: guaN

447. L-Isoleucine:NAD+ oxidoreductase(deaminating)
   C00001 + C00003 + C00407 <=> C00080 + C00014 + C00004 + C00671  (cytoplasm)
   Genes: bcd

448. ATP:butyrate 1-phosphotransferase
   C00080 + C00002 + C00246 => C00008 + C02527  (cytoplasm)
   Genes: buk

449. (R)-Glycerate:NAD+ oxidoreductase
   C00003 + C00258 <=> C00080 + C00004 + C01146  (cytoplasm)
   Genes: ohaC

450. (R,R)-Tartrate carboxy-lyase
   C00080 + C00898 => C00011 + C00258  (cytoplasm)
   Genes: ycsA

451. ATP:(R)-glycerate 3-phosphotransferase
   C00002 + C00258 => C00008 + C00197  (cytoplasm)
   Genes: glxK

452. 2-Phospho-D-glycerate 2,3-phosphomutase
   C00631 <=> C00197  (cytoplasm)
   Genes: pgm

453. 3-Phospho-D-glycerate transport in/out via proton symport
   C00080 [extracellular] + C00197 [extracellular] <=> C00080 [cytoplasm] + C00197 [cytoplasm]

454. L-Arabitol:NAD+ 1-oxidoreductase
   C00003 + C00532 <=> C00080 + C00004 + C00259  (cytoplasm)

455. L-Homoserine:NADP+ oxidoreductase
   C00006 + C00263 <=> C00080 + C00005 + C00441  (cytoplasm)
   Genes: hom

456. NADPH:6,7-dihydropteridine oxidoreductase
   C00080 + C00005 + C00268 <=> C00006 + C00272  (cytoplasm)
   Genes: ydgI or hypO or ydfN or noxC

457. Isocitrate:NADP+ oxidoreductase (decarboxylating)
   C00006 + C00311 <=> C00080 + C00005 + C05379  (cytoplasm)
   Genes: icd

458. inosine:orthophosphate ribosyltransferase
   C00009 + C00080 + C00294 <=> C00620 + C00262  (cytoplasm)
   Genes: pupG or deoD

459. Hypoxanthine ion-coupled transport
   C00080 [extracellular] + C00262 [extracellular] <=> C00080 [cytoplasm] + C00262 [cytoplasm]
   Genes: pbuO or pbuG or (pucJ and pucK) or pbuX or ywdJ

460. Uridine:orthophosphate ribosyltransferase
   C00009 + C00080 + C00299 <=> C00106 + C00620  (cytoplasm)
   Genes: pdp

461. Uracil ion-coupled transport, EC 2.A.40.-.-
   C00080 [extracellular] + C00106 [extracellular] <=> C00080 [cytoplasm] + C00106 [cytoplasm]
   Genes: pyrP or pucI or pbuG or pbuO

462. (S)-Dihydroorotate amidohydrolase
   C00001 + C00337 <=> C00080 + C00438  (cytoplasm)
   Genes: pyrC

463. TRDR
   C00080 + C00005 + C00343 <=> C00006 + C00342  (cytoplasm)
   Genes: (trxB and trxBB) or (ffoR and trxBB)

464. p-Cumic alcohol:NADP+ oxidoreductase
   C00001 + C00006 + C00576 <=> 2 C00080 + C00005 + C00719  (cytoplasm)
   Genes: gbsA

465. p-cumic alcohol:NAD+ oxidoreductase
   C00001 + C00003 + C00576 <=> 2 C00080 + C00004 + C00719  (cytoplasm)
   Genes: gbsA

466. betaine (glycine betaine) transport in/out via proton symport, EC 2.A.1.6.-
   C00080 [extracellular] + C00719 [extracellular] <=> C00080 [cytoplasm] + C00719 [cytoplasm]
   Genes: opuD

467. xanthine:NAD+ oxidoreductase
   C00001 + C00003 + C00385 <=> C00080 + C00004 + C00366  (cytoplasm)
   Genes: pucE and pucD and pucC and pucA and pucB

468. Thiamin hydrolase
   C00001 + C00378 <=> C00080 + C01279 + C04294  (cytoplasm)
   Genes: tenA

469. ATP:4-methyl-5-(2-hydroxyethyl)-thiazole 2-phosphotransferase
   C00002 + C04294 => C00008 + C04327  (cytoplasm)
   Genes: thiM

470. guanosine:orthophosphate ribosyltransferase
   C00009 + C00080 + C00387 <=> C00620 + C00242  (cytoplasm)
   Genes: pupG or deoD

471. GMP:pyrophosphate phosphoribosyltransferase
   C00119 + C00242 => C00013 + C00144  (cytoplasm)
   Genes: hprT

472. Guanosine 5'-monophosphate phosphohydrolase
   C00001 + C00144 => C00009 + C00080 + C00387  (cytoplasm)
   Genes: yfkN or pynN

473. Guanosine ion-coupled transport
   C00080 [extracellular] + C00387 [extracellular] <=> C00080 [cytoplasm] + C00387 [cytoplasm]
   Genes: yxlA or pucI

474. quercetin:oxygen 2,3-oxidoreductase (decyclizing)
   C00080 + C00007 + C00389 <=> C00237 + C04524  (cytoplasm)
   Genes: qdoI

475. 1,2-dihydroxy-5-(methylthio)pent-1-en-3-one:oxygen oxidoreductase
   C00007 + C15606 <=> C00058 + C00237 + C08276  (cytoplasm)
   Genes: mtnD

476. formate transport in via proton symport
   C00058 [extracellular] + C00080 [extracellular] <=> C00080 [cytoplasm] + C00058 [cytoplasm]
   Genes: yrhG or nirC

477. 5-Dehydro-4-deoxy-D-glucarate hydro-lyase (decarboxylating)
   C00080 + C00679 => C00001 + C00011 + C00433  (cytoplasm)
   Genes: kdgD

478. L-Serine hydro-lyase (adding indoleglycerol-phosphate)
   C00065 + C00463 <=> C00001 + C00078  (cytoplasm)
   Genes: trpA and trpB

479. Ethanolamine-phosphate phospho-lyase (deaminating)
   C00001 + C00346 => C00009 + C00080 + C00014 + C00084  (cytoplasm)

480. Cytidine:orthophosphate alpha-D-ribosyltransferase
   C00009 + C00080 + C00475 <=> C00620 + C00380  (cytoplasm)
   Genes: pdp

481. cytosine transport in via proton symport
   C00080 [extracellular] + C00380 [extracellular] <=> C00080 [cytoplasm] + C00380 [cytoplasm]
   Genes: yxlA or pucI

482. Xanthosine:orthophosphate ribosyltransferase
   C00009 + C00080 + C01762 <=> C00620 + C00385  (cytoplasm)
   Genes: pupG or deoD

483. XMP:pyrophosphate phosphoribosyltransferase
   C00119 + C00385 => C00013 + C00655  (cytoplasm)
   Genes: hprT or xpt

484. isotetradecanoyl-phosphatidate cytidylyltransferase, EC 2.7.7.41
   C00063 + cpd15679 <=> C00013 + cpd15685  (cytoplasm)
   Genes: cdsA

485. isotetradecanoyl-CDPdiacylglycerol-serine O-phosphatidyltransferase, EC 2.7.8.8
   C00065 + cpd15685 => C00080 + C00055 + cpd15691  (cytoplasm)
   Genes: pssA

486. D-Mannonate:NAD+ 5-oxidoreductase
   C00003 + C00514 <=> C00080 + C00004 + C00905  (cytoplasm)
   Genes: uxuB

487. D-Glucuronate ketol-isomerase
   C00191 <=> C00905  (cytoplasm)
   Genes: uxaC

488. Deoxycytidine aminohydrolase
   C00001 + C00080 + C00881 => C00014 + C00526  (cytoplasm)
   Genes: cdd

489. ATP:deoxyuridine 5'-phosphotransferase
   C00002 + C00526 => C00008 + C00365  (cytoplasm)
   Genes: tdk

490. ATP:dTMP phosphotransferase
   C00002 + C00365 => C00008 + C01346  (cytoplasm)
   Genes: tmk

491. ATP:nucleoside-diphosphate phosphatransferase
   C00002 + C01346 => C00008 + C00460  (cytoplasm)
   Genes: ndk

492. dUTP nucleotidohydrolase
   C00001 + C00460 => C00013 + C00365  (cytoplasm)
   Genes: dutA or dutB

493. isopentadecanoyl-phosphatidate cytidylyltransferase, EC 2.7.7.41
   C00063 + cpd15680 <=> C00013 + cpd15686  (cytoplasm)
   Genes: cdsA

494. isopentadecanoyl-CDPdiacylglycerol-serine O-phosphatidyltransferase, EC 2.7.8.8
   C00065 + cpd15686 => C00080 + C00055 + cpd15692  (cytoplasm)
   Genes: pssA

495. Trimetaphosphate hydrolase
   C00001 + C02466 <=> C00080 + C00536  (cytoplasm)

496. 2-phenylacetamide amidohydrolase
   C00001 + C00080 + C02505 <=> C00014 + C07086  (cytoplasm)
   Genes: mtnU

497. Ureidoglycine aminohydrolase
   C00001 + C02091 <=> C00014 + C00603  (cytoplasm)
   Genes: pucF

498. Ammonia transport via diffusion
   C00014 [extracellular] <=> C00014 [cytoplasm]
   Genes: amtB

499. meso-Tartaric acid:NAD+ oxidoreductase
   C00003 + C00552 <=> C00080 + C00004 + C03459  (cytoplasm)
   Genes: ycsA

500. tartrate dehydrogenase
   C00003 + C00898 <=> C00080 + C00004 + C03459  (cytoplasm)
   Genes: ycsA

501. 4-aminobutanal:NAD+ 1-oxidoreductase
   C00001 + C00003 + C00555 <=> 2 C00080 + C00004 + C00334  (cytoplasm)
   Genes: vdhT or ywdH or aldX or aldY or dhaS

502. 4-Aminobutanoate:2-oxoglutarate aminotransferase
   C00026 + C00334 <=> C00025 + C00232  (cytoplasm)
   Genes: gabT

503. L-Phenylalanine:2-oxoglutarate aminotransferase
   C00026 + C00079 <=> C00025 + C00166  (cytoplasm)
   Genes: hisC or yhdR

504. L-Tyrosine:2-oxoglutarate aminotransferase
   C00026 + C00082 <=> C00025 + C01179  (cytoplasm)
   Genes: hisC or yhdR

505. Tetrahydrofolate:L-glutamate gamma-ligase (ADP-forming)
   C00025 + C00002 + C00101 => C00009 + C00080 + C00008 + C09332  (cytoplasm)
   Genes: folC

506. D-Altronate:NAD+ 3-oxidoreductase
   C00003 + C00817 <=> C00080 + C00004 + C00558  (cytoplasm)
   Genes: uxaB

507. D-Galacturonate ketol-isomerase
   C00333 <=> C00558  (cytoplasm)
   Genes: uxaC

508. ATP:N-acetyl-L-glutamate 5-phosphotransferase
   C00080 + C00002 + C00624 => C00008 + C04133  (cytoplasm)
   Genes: argB

509. N-Acetyl-L-glutamate-5-semialdehyde:NADP+ 5-oxidoreductase
   C00005 + C04133 => C00009 + C00006 + C01250  (cytoplasm)
   Genes: argC

510. dTDP-6-deoxy-L-mannose:NADP+ 4-oxidoreductase
   C00006 + C03319 <=> C00080 + C00005 + C00688  (cytoplasm)
   Genes: spsK

511. 4-hydroxyphenylacetate,NADH:oxygen oxidoreductase (3-hydroxylating)
   C00080 + C00007 + C00004 + C00642 => C00001 + C00003 + C01161  (cytoplasm)
   Genes: yoaI

512. L-Cysteine L-homocysteine-lyase (deaminating)
   C00001 + C00097 => C00014 + C00022 + C00283  (cytoplasm)
   Genes: metC

513. O3-Acetyl-L-serine acetate-lyase (adding hydrogen sulfide)
   C00979 + C00283 => C00080 + C00033 + C00097  (cytoplasm)
   Genes: ytkP or cysK

514. N-Acetyl-D-glucosamine-6-phosphate amidohydrolase
   C00001 + C00357 <=> C00033 + C00352  (cytoplasm)
   Genes: nagA

515. N6-Acetyl-LL-2,6-diaminoheptanedioate amidohydrolase
   C00001 + C04390 <=> C00033 + C00666  (cytoplasm)
   Genes: dapI

516. Cephalosporin-C acetylhdrolase
   C00001 + C00916 <=> C00080 + C00033 + C03112  (cytoplasm)
   Genes: cah

517. cysteine synthase (Thiosulfate)
   C00979 + C00342 + C00320 <=> C00033 + C00097 + C11481 + C00343  (cytoplasm)
   Genes: cysK or ytkP

518. acetate transport in/out via proton symport, EC 2.A.1.13.-
   C00033 [extracellular] + C00080 [extracellular] <=> C00080 [cytoplasm] + C00033 [cytoplasm]

519. D-Mannitol-1-phosphate:NAD+ 5-oxidoreductase
   C00003 + C00644 <=> C00080 + C00004 + C05345  (cytoplasm)
   Genes: mtlD

520. RXN-6182
   C00668 <=> C05345  (cytoplasm)
   Genes: pgi

521. beta-D-Glucose 6-phosphate ketol-isomerase
   C01172 <=> C05345  (cytoplasm)
   Genes: pgi

522. 6-phosphofructokinase
   C00002 + C05345 => C00008 + C05378  (cytoplasm)
   Genes: pfkA

523. D-fructose 1,6-diphosphatase
   C00001 + C05378 => C00009 + C00080 + C05345  (cytoplasm)
   Genes: glpX or fbp

524. Fructose-6-phosphate transport via phosphate antiport
   C05345 [extracellular] + 2 C00009 [cytoplasm] <=> 2 C00009 [extracellular] + C05345 [cytoplasm]

525. Orthophosphate-ABC transport, EC 3.6.3.27, 3.A.1.7.-, 7.3.2.1
   C00009 [extracellular] + C00001 [cytoplasm] + C00002 [cytoplasm] => 2 C00009 [cytoplasm] + C00080 [cytoplasm] + C00008 [cytoplasm]
   Genes: pstBB and pstBA and pstA and pstC and pstS

526. alpha,alpha-Trehalose:orthophosphate beta-D-glucosyltransferase
   C00009 + C00080 + C01083 <=> C00267 + C00663  (cytoplasm)
   Genes: mdxK

527. ATP:alpha-D-glucose 6-phosphotransferase
   C00267 + C00002 => C00008 + C00668  (cytoplasm)
   Genes: glcK

528. rxn11511
   C00001 + C16489 <=> C00047 + C00668  (cytoplasm)
   Genes: frlB

529. Glucose-6-phosphate transport via phosphate antiport
   C00668 [extracellular] + 2 C00009 [cytoplasm] <=> 2 C00009 [extracellular] + C00668 [cytoplasm]

530. Arbutin 6-phosphate glucohydrolase, EC 3.2.1.86
   C00001 + C06187 <=> C00668 + C00530  (cytoplasm)
   Genes: bglA

531. hydroquinone transport in/out via proton symport
   C00080 [extracellular] + C00530 [extracellular] <=> C00080 [cytoplasm] + C00530 [cytoplasm]

532. S-Adenosyl-L-methionine:uroporphyrin-III C-methyltransferase
   2 C00080 + C00748 <=> C14818 + C05778  (cytoplasm)
   Genes: sirB

533. S-Adenosyl-L-methionine:uroporphyrin-III C-methyltransferase
   C00003 + C02463 <=> C00080 + C00004 + C05778  (cytoplasm)
   Genes: sirC

534. S-Adenosylmethioninamine:putrescine 3-aminopropyltransferase
   C01137 + C00315 <=> C00080 + C00170 + C00750  (cytoplasm)
   Genes: speE

535. (R,R)-Butane-2,3-diol:NAD+ oxidoreductase
   C00003 + C03044 <=> C00080 + C00004 + C00810  (cytoplasm)
   Genes: bdhA

Subsystem: Aminoacyl-tRNA biosynthesis